1796616.0 (lanl/friendlyNets), a genome-scale metabolic model of Blautia pseudococcoides: subsystems with one or two reactions
The model file names no subsystems; reactions are grouped by the subsystem or pathway that their identifiers have in BiGG, VMH, KEGG or MetaCyc, so a group may be only a fragment of its pathway.

- S-Ribosylhomocysteine -> Homocysteine + 4-5-dihydroxy-2-3-pentanedione in the cytosol. S-ribosylhomocysteine lyase (EC 4.4.1.21), encoded by QQQ94076.1.
Subsystem: S-adenosyl-L-methionine cycle I

- H2O + PPi -> 2 Phosphate + H+ in the cytosol. diphosphate phosphohydrolase (EC 3.6.1.1), encoded by QQQ91203.1.
Subsystem: (aminomethyl)phosphonate degradation

- D-Arabinose <-> D-Ribulose in the cytosol. D-arabinose aldose-ketose-isomerase (EC 5.3.1.3), encoded by QQQ94311.1.
Subsystem: D-arabinose degradation II

- ATP + Acetate <-> Acetylphosphate + ADP in the cytosol. ATP:acetate phosphotransferase (EC 2.7.2.1, 2.7.2.15), encoded by QQQ92747.1.
Subsystem: Taurine and hypotaurine metabolism

- 2-Deoxy-D-gluconate + NAD <-> 3-Dehydro-2-deoxy-D-gluconate + NADH + H+ in the cytosol. 2-deoxy-D-gluconate 3-dehydrogenase (EC 1.1.1.125), encoded by QQQ91700.1 or QQQ92452.1.
Subsystem: 2-deoxy-D-glucose 6-phosphate degradation

- Ciliatine + Pyruvate <-> L-Alanine + Phosphonoacetaldehyde in the cytosol. (2-Aminoethyl)phosphonate:pyruvate aminotransferase (EC 2.6.1.37), encoded by QQQ91193.1.
- Phosphonoacetaldehyde + H2O -> Phosphate + H+ + Acetaldehyde in the cytosol. 2-Phosphonoacetaldehyde phosphonohydrolase (EC 3.11.1.1), encoded by QQQ91194.1.
Subsystem: Phosphonate and phosphinate metabolism

- L-Aspartate4-semialdehyde + Pyruvate -> Dihydrodipicolinate + 2 H2O + H+ in the cytosol. L-Aspartate-4-semialdehyde hydro-lyase (adding pyruvate and cyclizing) (EC 4.2.1.52), encoded by QQQ91661.1 or QQQ91492.1 or QQQ93212.1.
Subsystem: L-lysine biosynthesis I

- ATP + Dephospho-CoA -> 2'-(5''-triphosphoribosyl)-3'-dephospho-CoA + Adenine in the cytosol. ATP:3'-dephospho-CoA 5-triphosphoribosyltransferase (EC 2.4.2.52, 2.7.8.25), encoded by QQQ93744.1.
Subsystem: citrate lyase activation

- Riboflavin + ATP -> FMN + ADP + H+ in the cytosol. ATP:riboflavin 5'-phosphotransferase (EC 2.7.1.26), encoded by QQQ93936.1.
- ATP + FMN -> FAD + PPi in the cytosol. ATP:FMN adenylyltransferase (EC 2.7.7.2), encoded by QQQ93936.1.
Subsystem: Riboflavin metabolism

- O2 + H2O2 -> 2 O2- + 2 H+ in the cytosol. Superoxide:superoxide oxidoreductase (EC 1.15.1.1), encoded by QQQ92435.1.
Subsystem: superoxide radicals degradation

- L-threo-3-Methylaspartate <-> Mesaconate + NH3 in the cytosol. L-threo-3-Methylaspartate ammonia-lyase (EC 4.3.1.2), encoded by QQQ93689.1.
- L-threo-3-Methylaspartate <-> L-Glutamate in the cytosol. L-threo-3-Methylaspartate carboxy-aminomethylmutase (EC 5.4.99.1), encoded by QQQ93692.1 or QQQ93690.1.
Subsystem: C5-Branched dibasic acid metabolism

- L-Lysine <-> L-beta-Lysine in the cytosol. L-Lysine 2,3-aminomutase (EC 5.4.3.2), encoded by QQQ94969.1.
- 2-Oxo-6-aminocaproate -> delta1-Piperideine-2-carboxylate + H2O + H+ in the cytosol. 6-Amino-2-oxohexanoate cyclation, no gene assigned.
Subsystem: Lysine degradation

- tRNA(Pro) + ATP + L-Proline -> L-Prolyl-tRNA(Pro) + PPi + AMP + 2 H+ in the cytosol. L-Proline:tRNA(Pro) ligase (AMP-forming) (EC 6.1.1.15), encoded by QQQ91233.1.
Subsystem: Aminoacyl-tRNA biosynthesis

- fructoselysine + ATP -> Fructoselysine 6-phosphate + ADP in the cytosol. rxn11510 (EC 2.7.1.-, 2.7.1.218), encoded by QQQ95005.1.
Subsystem: fructoselysine and psicoselysine degradation

- Farnesyldiphosphate + Isopentenyldiphosphate -> trans,trans,cis-Geranylgeranyl diphosphate + PPi + H+ in the cytosol. Farnesyl diphosphate:Isopentenyl diphosphate farnesyl cistransferase (EC 2.5.1.-), encoded by QQQ92681.1.
Subsystem: rubber biosynthesis

- Butanal + NADH + H+ <-> n-Butanol + NAD in the cytosol. rxn02527 (EC 1.1.1.-), encoded by QQQ93772.1 or QQQ92433.1 or QQQ94004.1.
- Acetoacetate + ATP + CoA -> Acetoacetyl-CoA + PPi + AMP + H+ in the cytosol. Acetoacetate:CoA ligase (AMP-forming) (EC 6.2.1.16), encoded by QQQ93136.1 or QQQ94313.1.
Subsystem: Butanoate metabolism

- Glycerone + Phosphoenolpyruvate <-> Pyruvate + Glycerone-phosphate in the cytosol. Phosphoenolpyruvate:glycerone phosphotransferase (EC 2.7.1.121), encoded by QQQ91367.1 or QQQ92244.1 or QQQ94646.1.
Subsystem: glycerol degradation V

- H2O + Cys-Gly <-> Glycine + L-Cysteine in the cytosol. L-cysteinylglycine dipeptidase (EC 3.4.11.1, 3.4.11.2, 3.4.11.23), encoded by QQQ94660.1 or QQQ95548.1 or QQQ94609.1 or QQQ94211.1.
Subsystem: Glutathione metabolism

- 6-Phospho-D-gluconate + NAD -> NADH + CO2 + D-Ribulose5-phosphate in the cytosol. rxn11040 (EC 1.1.1.343, 1.1.1.44), encoded by QQQ91855.1.
Subsystem: heterolactic fermentation

- ADP [cytosol] + Phosphate [cytosol] + 4 H+ [extracellular space] <-> H2O [cytosol] + ATP [cytosol] + 3 H+ [cytosol]. F(1)-ATPase (EC 3.6.3.14, 7.1.2.2), encoded by (QQQ93422.1 and QQQ93423.1 and QQQ93421.1 and QQQ93424.1) or QQQ95404.1 or QQQ93427.1.
Subsystem: ATP biosynthesis

- L-Alanine <-> D-Alanine in the cytosol. alanine racemase (EC 5.1.1.1), encoded by QQQ93230.1.
- ATP + 2 D-Alanine -> ADP + Phosphate + H+ + Ala-Ala in the cytosol. D-AlanineD-Alanine ligase (ADP-forming) (EC 6.3.2.4), encoded by QQQ94935.1.
Subsystem: D-Alanine metabolism

- D-Lactate + Ubiquinone-8 -> Pyruvate + Ubiquinol-8 in the cytosol. D-lactate dehydrogenase (EC 1.1.-.-, 1.1.2.4, 1.1.5.-), encoded by QQQ92625.1.
Subsystem: superpathway of methylglyoxal degradation

- NADH + H+ + Ubiquinone-8 -> NAD + Ubiquinol-8 in the cytosol. dihydronicotinamide adenine dinucleotide-coenzyme Q reductase (EC 1.6.5.2, 1.6.5.3, 1.6.5.9), encoded by QQQ91798.1.
Subsystem: aerobic respiration I (cytochrome c)

- Geranylgeranyl diphosphate + Isopentenyldiphosphate -> pendp + PPi + H+ in the cytosol. geranylgeranyl-diphosphate:isopentenyl-diphosphate transtransferase (EC 2.5.1.81), encoded by QQQ92917.1.
Subsystem: ophiobolin F biosynthesis

- 3-phosphoadenylylsulfate + trdrd -> Adenosine 3-5-bisphosphate + H+ + Sulfite + trdox in the cytosol. adenosine 3',5'-bisphosphate,sulfite:oxidized-thioredoxin oxidoreductase (3'-phosphoadenosine-5'-phosphosulfate -forming) (EC 1.8.4.8), encoded by QQQ91394.1 or QQQ93430.1 or QQQ93702.1.
- 3 NADPH + 3 H+ + Sulfite -> 3 H2O + 3 NADP + H2S in the cytosol. hydrogen-sulfide:NADP+ oxidoreductase (EC 1.8.1.2, 1.8.2.2), no gene assigned.
Subsystem: Sulfur metabolism

- Hg + NADP <-> NADPH + H+ + Hg2+ in the cytosol. Hg:NADP+ oxidoreductase (EC 1.16.1.1), encoded by QQQ94287.1.
Subsystem: phenylmercury acetate degradation

- Selenide + H2O + ATP -> Selenophosphate + Phosphate + AMP + 2 H+ in the cytosol. ATP:selenide, water phosphotransferase (EC 2.7.9.3), encoded by QQQ94193.1.
Subsystem: Selenocompound metabolism

- 4-Carboxymuconolactone + H+ -> 3-oxoadipate-enol-lactone + CO2 in the cytosol. 4-Carboxymuconolactone carboxy-lyase (EC 4.1.1.44), encoded by QQQ95459.1 or QQQ94441.1 or QQQ93773.1.
Subsystem: Benzoate degradation

- ATP + CoA + ocdca -> strcoa + PPi + AMP + H+ in the cytosol. acyl-coenzyme A ligase (EC 6.2.1.3), encoded by QQQ93136.1 or QQQ94313.1.
- ATP + CoA + Myristic acid -> Myristoyl-CoA + PPi + AMP + H+ in the cytosol. acyl-coenzyme A ligase (EC 6.2.1.3), encoded by QQQ93136.1 or QQQ94313.1.
Subsystem: long-chain fatty acid activation

- beta-Alanine + NADH + 2 H+ <-> 3-Aminopropanal + H2O + NAD in the cytosol. 3-aminopropanal:NAD+ oxidoreductase (EC 1.2.1.-, 1.2.1.19, 1.2.1.3), encoded by QQQ95241.1 or QQQ93628.1.
Subsystem: beta-Alanine metabolism

- 4-Nitrophenyl phosphate + H2O -> PNP + Phosphate in the cytosol. 4-Nitrophenyl phosphate phosphohydrolase (EC 3.1.3.1, 3.1.3.2, 3.1.3.41), encoded by QQQ94859.1.
Subsystem: Aminobenzoate degradation

- Decanoate + ATP + ACP -> PPi + AMP + H+ + Decanoyl-ACP in the cytosol. acyl-[acyl-carrier-protein] synthetase  (n-C10:0) (EC 6.2.1.20), encoded by QQQ94314.1 or QQQ92751.1 or QQQ92459.1.
Subsystem: 9-decynoate biosynthesis

- ATP + Sedoheptulose7-phosphate -> ADP + H+ + Sedoheptulose 1,7-bisphosphate in the cytosol. ATP:Sedoheptulose 7-phosphate 1-phosphotransferase (EC 2.7.1.11), encoded by QQQ93662.1 or QQQ95264.1 or QQQ92404.1 or QQQ94857.1.
Subsystem: sedoheptulose bisphosphate bypass

- dTDP-4-amino-4,6-dideoxy-D-galactose + 2-Oxoglutarate <-> L-Glutamate + dTDP-4-oxo-6-deoxy-D-glucose in the cytosol. dTDP-4-amino-4,6-dideoxy-D-galactose:2-oxoglutarate aminotransferase (EC 2.6.1.-, 2.6.1.33, 2.6.1.59), encoded by QQQ92251.1.
- UDP-N-acetylglucosamine + Undecaprenylphosphate -> UMP + Undecaprenyl diphospho N-acetyl-glucosamine in the cytosol. UDP-N-acetyl-D-glucosamine:undecaprenyl-phosphate N-acetyl-D-glucosamine phosphotransferase (EC 2.7.8.33), no gene assigned.
Subsystem: enterobacterial common antigen biosynthesis

- NADP + D-glucose-6-phosphate <-> NADPH + H+ + 6-phospho-D-glucono-1-5-lactone in the cytosol. D-glucose-6-phosphate:NADP+ 1-oxidoreductase (EC 1.1.1.363, 1.1.1.49), encoded by QQQ91856.1.
Subsystem: pentose phosphate pathway (oxidative branch) I

- (2R,5Z)-4-methyl-5-[2-(phosphonatooxy)ethylidene]-2,5-dihydro-1,3-thiazole-2-carboxylate + 2 H+ + 4-Amino-2-methyl-5-diphosphomethylpyrimidine -> CO2 + PPi + Thiamine phosphate in the cytosol. thiamin phosphate synthase (EC 2.5.1.3), encoded by QQQ93473.1.
Subsystem: thiamine diphosphate biosynthesis I (E. coli)

- Adenylated-ThiS-Proteins + PPi -> ATP + C-terminal Gly-Gly residue in the cytosol. ATP:[ThiS] adenylyltransferase (EC 2.7.7.73, 2.7.7.M15), encoded by QQQ91322.1.
- C-terminal Gly-Gly residue + 2 H2O + H+ + (2R,5Z)-4-methyl-5-[2-(phosphonatooxy)ethylidene]-2,5-dihydro-1,3-thiazole-2-carboxylate -> Iminoglycine + C-terminal Gly-NH-CH(2)-C(O)SH residue + 1-deoxy-D-xylulose5-phosphate in the cytosol. thiazole synthase (EC 2.8.1.10), encoded by QQQ91321.1.
Subsystem: thiazole biosynthesis II (aerobic bacteria)

- H+ + Molybdopterin + Mo-molybdopterin <-> H2O + bis(molybdenum cofactor) in the cytosol. rxn41683_c0, encoded by QQQ92646.1.
- bis(molybdenum cofactor) + 2 GTP <-> bis(guanylyl molybdopterin) cofactor + 2 PPi in the cytosol. rxn44539_c0 (EC 2.7.7.77), encoded by QQQ92646.1.
Subsystem: bis(guanylyl molybdenum cofactor) biosynthesis

- NADPH + S-Adenosyl-L-methionine + L-Tyrosine <-> p-Cresol + NADP + L-Methionine + 5'-Deoxyadenosine + Iminoglycine in the cytosol. rxn42709_c0 (EC 4.1.99.19), encoded by QQQ91320.1.
Subsystem: thiazole biosynthesis I (facultative anaerobic bacteria)

- GTP + Mo-molybdopterin <-> MGD + PPi in the cytosol. MobA (EC 2.7.7.77), encoded by QQQ92646.1.
Subsystem: guanylyl molybdenum cofactor biosynthesis

- Corrinoid-Fe-S-proteins + Acetyl-CoA <-> CH3-Co(III)FeSP + CoA + CO in the cytosol. acetyl-CoA:corrinoid protein O-acetyltransferase (EC 2.3.1.169), encoded by QQQ92818.1.
- 2 Oxidized-ferredoxins + H2O + CO <-> 2 Reduced-ferredoxins + CO2 + 3 H+ in the cytosol. rxn40505_c0 (EC 1.2.7.4), encoded by QQQ92885.1 or QQQ92816.1.
Subsystem: reductive acetyl coenzyme A pathway I (homoacetogenic bacteria)

- tungstate [extracellular space] + H2O [cytosol] + ATP [cytosol] -> tungstate [cytosol] + ADP [cytosol] + Phosphate [cytosol] + H+ [cytosol]. tungstate transport via ABC system (periplasm) (EC 7.3.2.g), encoded by QQQ93966.1.
Subsystem: bis(tungstenpterin) cofactor biosynthesis

- Oxidized-flavodoxins + H2O + 1-Hydroxy-2-methyl-2-butenyl 4-diphosphate <-> Reduced-flavodoxins + 2 H+ + 2-C-methyl-D-erythritol2-4-cyclodiphosphate in the cytosol. rxn43581_c0 (EC 1.17.7.3), encoded by QQQ94487.1.
Subsystem: methylerythritol phosphate pathway I

- UDP-2-acetamido-2,6-dideoxy-beta-L-talose <-> UDP-2-acetamido-2,6-dideoxy-L-galactose(2-) in the cytosol. UDP-2-acetamido-2,6-dideoxy-beta-L-talose 2-epimerase (EC 5.1.3.28), encoded by QQQ92173.1.
Subsystem: UDP-N-acetyl-beta-L-fucosamine biosynthesis

- 6-deoxy-alpha-L-galactopyranose <-> 6-deoxy-beta-L-galactopyranose in the cytosol. RXN0-5298 (EC 5.1.3.-, 5.1.3.29), encoded by QQQ94308.1.
Subsystem: superpathway of fucose and rhamnose degradation

- Phosphate + Maltotetraose -> Glucose-1-phosphate + Amylotriose in the cytosol. maltodextrin phosphorylase (EC 2.4.1.1), encoded by QQQ91188.1.
Subsystem: glycogen degradation I

- 2-Amino-3-carboxymuconate semialdehyde -> H2O + Quinolinate in the cytosol. rxn02989, no gene assigned.
Subsystem: Tryptophan metabolism

- H2O2 + 2-Oxo-6-aminocaproate -> 5-Aminopentanoate + H2O + CO2 in the cytosol. RXN-8243, no gene assigned.
Subsystem: L-lysine degradation VII

- UDP-N-acetyl-D-mannosamine + Undecaprenyl diphospho N-acetyl-glucosamine -> UDP + N-Acetyl-beta-D-mannosaminyl-1,4-N-acetyl-D- glucosaminyldiphosphoundecaprenol in the cytosol. UDP-N-acetyl-D-mannosamine:N-acetyl-beta-D-glucosaminyldiphosphoundecaprenol beta-1,4-N-acetylmannosaminyltransferase (EC 2.4.1.187), no gene assigned.
Subsystem: poly(ribitol phosphate) wall teichoic acid biosynthesis I (B. subtilis)

- UDP + Trehalose 6-phosphate -> UDP-glucose + D-glucose-6-phosphate in the cytosol. UDPglucose:D-glucose-6-phosphate 1-alpha-D-glucosyltransferase (EC 2.4.1.15), no gene assigned.
Subsystem: trehalose biosynthesis I

- L-Glutamine + ribose-5-phosphate + Glyceraldehyde3-phosphate -> 3 H2O + Phosphate + Pyridoxal phosphate + L-Glutamate + H+ in the cytosol. pyridoxal 5'-phosphate synthase (glutamine hydrolyzing) (EC 4.3.3.6), no gene assigned.
Subsystem: pyridoxal 5'-phosphate biosynthesis II

- H2O + N-Formimino-L-glutamate -> N-formyl-L-glutamate + NH3 in the cytosol. N-formimidoyl-L-glutamate iminohydrolase (EC 3.5.3.13), no gene assigned.
- H2O + N-formyl-L-glutamate -> L-Glutamate + Formate in the cytosol. beta-citryl-L-glutamate hydrolase (EC 3.5.1.68), no gene assigned.
Subsystem: L-histidine degradation II

- Pyruvate + L-Histidine -> L-Alanine in the cytosol. rxn45106_c0 (EC 2.6.1.58), no gene assigned.
Subsystem: L-histidine degradation V

- Phosphate + Oxaloacetate -> Phosphoenolpyruvate + H2CO3 in the cytosol. phosphate:oxaloacetate carboxy-lyase (phosphorylating) (EC 4.1.1.31), no gene assigned.
Subsystem: mixed acid fermentation

- 3 H2O + H2S + 6 Oxidized-ferredoxins -> 6 H+ + Sulfite + 6 Reduced-ferredoxins in the cytosol. SULFITE-REDUCTASE-FERREDOXIN-RXN (EC 1.8.7.1), no gene assigned.
Subsystem: assimilatory sulfate reduction II